Fluorobenzoate degradation in Salmonella schwarzengrund (strain CVM19633)
Subsystem of Path2Models BMID000000141821, a genome-scale metabolic model of Salmonella schwarzengrund (strain CVM19633). It holds 2 reactions and 1 gene.
The model assigns no subsystems; reactions are grouped by the KEGG pathway of their KEGG reaction, so a group may be only a fragment of its pathway. Arrows are two-way because the pipeline did not curate directions.

1. 4-fluoromuconolactone lactonohydrolase, EC 3.1.1.45
   H2O + 4-Fluoromuconolactone <=> 2 H(+) + maleylacetate + fluoride  (intracellular)
   Genes: SeSA_A4175
   KEGG R08121

2. 5-fluoromuconolactone lactonohydrolase, EC 3.1.1.45
   H2O + 5-Fluoromuconolactone <=> 2 H(+) + maleylacetate + fluoride  (intracellular)
   Genes: SeSA_A4175
   KEGG R08120